SRR9222445.asm1 (Gibbons-Lab/2021_microbiome_course_data): 4 hydroxyphenylacetate catabolism
Organism: an organism or community that the file does not name
7 reactions and 3 genes.
The model file names no subsystems; reactions are grouped by the subsystem or pathway that their identifiers have in BiGG, VMH, KEGG or MetaCyc, so a group may be only a fragment of its pathway.

1. 4 hydroxyphenylacetate 3 monooxygenase nadh, EC 1.14.14.9
   4 Hydroxyphenylacetic acid C8H8O3 + H+ + NADH + O2 → 3-4-Dihydroxyphenylacetate + H2O + NAD+  (cytosol)
   Genes: k141_1020_17

2. 3 4 dihydroxyphenylacetate 2 3 dioxygenase, EC 1.13.11.15
   3-4-Dihydroxyphenylacetate + O2 → 2-Hydroxy-5-carboxymethylmuconate-Semialdehyde + H+  (cytosol)

3. 4 carboxy 2 hydroxymuconate 6 semialdehyde dehydrogenase, EC 1.1.1.312, 1.2.1.60
   2-Hydroxy-5-carboxymethylmuconate-Semialdehyde + H2O + NAD+ → 5-Carboxymethyl-2-hydroxymuconate + 2 H+ + NADH  (cytosol)
   Genes: k141_776_283

4. 5 carboxymethyl 2 hydroxymuconate delta isomerase, EC 5.3.3.10
   5-Carboxymethyl-2-hydroxymuconate → 5-Carboxy-2-oxohept-3-enedioate  (cytosol)

5. 5 carboxy 2 oxohept 3 enedioate decarboxylation
   5-Carboxy-2-oxohept-3-enedioate + H+ → 2-Hydroxyhepta-2-4-dienedioate + CO2  (cytosol)
   Genes: k141_1098_17

6. 4 hydroxyphenylacetate 3 monooxygenase nadh, EC 1.14.14.9
   4-Hydroxyphenylacetate + H+ + NADH + O2 → 3-4-Dihydroxyphenylacetate + H2O + NAD+  (cytosol)
   Genes: k141_1020_17

7. 3 4 dihydroxyphenylacetate 2 3 dioxygenase, EC 1.13.11.15
   3-4-Dihydroxyphenylacetate + O2 → 2-Hydroxy-5-carboxymethylmuconate-Semialdehyde + H+  (cytosol)